AGORA 1.03 Bacillus infantis NRRL B-14911: Miscellaneous
Organism: Bacillus infantis NRRL B-14911
3 reactions and 7 genes.

1. Carboxylic Acid Dissociation (H2CO3D)
   CO2 + H2O <=> H+ + Bicarbonate  (cytosol)
   Genes: g.210869.CDS.4655

2. Inorganic Triphosphatase (PPA2), EC 3.6.1.25
   H2O + triphosphate(5-) => H+ + phosphate + Diphosphate  (cytosol)

3. Peroxidase (Multiple Substrates) (PRDX), EC 1.11.1.21, 1.11.1.6, 1.11.1.7
   Hydrogen peroxide + methanol => formaldehyde + 2 H2O  (cytosol)
   Genes: g.210869.CDS.1915 or g.210869.CDS.3205 or g.210869.CDS.117 or g.210869.CDS.5045 or g.210869.CDS.2412 or g.210869.CDS.3684

Genes: g.210869.CDS.4655, g.210869.CDS.1915, g.210869.CDS.3205, g.210869.CDS.117, g.210869.CDS.5045, g.210869.CDS.2412, g.210869.CDS.3684